One subsystem of 1_base (AuReMe/MeneVal), a genome-scale metabolic model of an organism or community that the file does not name: 7 reactions and 9 genes.

- H+ + pyruvate + D-glyceraldehyde 3-phosphate -> 1-deoxy-D-xylulose 5-phosphate + CO2 in the cytosol. 1-deoxy-D-xylulose 5-phosphate synthase, encoded by c0531.
- 1-deoxy-D-xylulose 5-phosphate + 3-amino-1-hydroxyacetone 1-phosphate -> H+ + pyridoxine 5'-phosphate + phosphate + 2 H2O in the cytosol. Pyridoxal phosphate biosynthetic protein pdxJ, encoded by c3088.
- dioxygen + pyridoxine 5'-phosphate -> hydrogen peroxide + pyridoxal 5'-phosphate in the cytosol. Pyridoxamine 5'-phosphate oxidase, encoded by c2030.
- D-erythrose 4-phosphate + NAD+ + H2O -> 4-phospho-D-erythronate + NADH + 2 H+ in the cytosol. D-erythrose 4-phosphate dehydrogenase, encoded by c3505.
- NAD+ + 4-phospho-D-erythronate -> H+ + (3R)-3-hydroxy-2-oxo-4 phosphooxybutanoate + NADH in the cytosol. Erythronate-4-phosphate dehydrogenase, encoded by c2865.
- 4-phosphooxy-L-threonine + 2-oxoglutarate <-> (3R)-3-hydroxy-2-oxo-4 phosphooxybutanoate + L-glutamate in the cytosol. Phosphoserine aminotransferase, encoded by (c1045) or (c1022).
- 4-phosphooxy-L-threonine + NAD+ -> 3-amino-1-hydroxyacetone 1-phosphate + CO2 + NADH in the cytosol. 4-hydroxythreonine-4-phosphate dehydrogenase, encoded by (c0764) or (c0065).

Subsystem: pyridoxal 5'-phosphate biosynthesis I